712888.0 (lanl/friendlyNets): Peptidoglycan biosynthesis
Organism: Actinobaculum sp. oral taxon 183
8 reactions and 7 genes.
The model file names no subsystems; reactions are grouped by the subsystem or pathway that their identifiers have in BiGG, VMH, KEGG or MetaCyc, so a group may be only a fragment of its pathway.

1. UDP-N-acetylmuramoyl-L-alanyl-D-glutamate:L-lysine gamma-ligase (ADP-forming) (rxn02009_c0), EC 6.3.2.7
   L-Lysine + UDP-N-acetylmuramoyl-L-alanyl-D-glutamate + ATP -> UDP-N-acetylmuramoyl-L-alanyl-D-glutamyl-L-lysine + ADP + Phosphate + H+  (cytosol)
   Genes: ERH15010.1

2. UDP-N-acetylmuramoyl-L-alanyl-D-glutamyl-L-lysine:alanyl-D-alanine (rxn03141_c0), EC 6.3.2.10
   Ala-Ala + UDP-N-acetylmuramoyl-L-alanyl-gamma-D-glutamyl-L-lysine + ATP -> ADP + Phosphate + H+ + UDPMurAc(oyl-L-Ala-D-gamma-Glu-L-Lys-D-Ala-D-Ala)  (cytosol)
   Genes: ERH15011.1

3. UDPMurAc(oyl-L-Ala-D-gamma-Glu-L-Lys-D-Ala-D-Ala):undecaprenyl-phosphate phospho-N-acetylmuramoyl-pentapeptide-transferase (rxn03903_c0), EC 2.7.8.13
   Undecaprenylphosphate + UDPMurAc(oyl-L-Ala-D-gamma-Glu-L-Lys-D-Ala-D-Ala) <-> MurAc(oyl-L-Ala-D-gamma-Glu-L-Lys-D-Ala-D-Ala)-diphospho- undecaprenol + UMP  (cytosol)
   Genes: ERH15012.1

4. UDP-N-acetylmuramoyl-L-alanyl-gamma-D-glutamyl-meso-2,6-diaminopimeloyl-D-alanyl-D-alanine:undecaprenyl-phosphate phospho-N-acetylmuramoyl-pentapeptide-transferase (rxn03904_c0), EC 2.7.8.13
   UDP-N-acetylmuramoyl-L-alanyl-D-glutamyl-6-carboxy-L-lysyl-D-alanyl- D-alanine + Undecaprenylphosphate <-> UMP + Undecaprenyl-diphospho-N-acetylmuramoyl-L-alanyl-D-glutamyl-meso-2-6-diaminopimeloyl-D-alanyl-D-alanine  (cytosol)
   Genes: ERH15012.1

5. UDP-N-acetyl-D-glucosamine:undecaprenyl-diphospho-N-acetylmuramoyl-L-alanyl-gamma-D-glutamyl-meso-2,6-diaminopimeloyl-D-alanyl-D-alanine 4-beta-N-acetylglucosaminlytransferase (rxn03408_c0), EC 2.4.1.227
   UDP-N-acetylglucosamine + Undecaprenyl-diphospho-N-acetylmuramoyl-L-alanyl-D-glutamyl-meso-2-6-diaminopimeloyl-D-alanyl-D-alanine <-> UDP + Undecaprenyl-diphospho-N-acetylmuramoyl--N-acetylglucosamine-L-ala-D-glu-meso-2-6-diaminopimeloyl-D-ala-D-ala  (cytosol)
   Genes: ERH15015.1

6. UDP-N-acetyl-D-glucosamine:N-acetyl-alpha-D-muramyl(oyl-L-Ala-gamma-D-Glu-L-Lys-D-Ala-D-Ala)-diphosphoundecaprenol 4-beta-N-acetylglucosaminlytransferase (rxn03933_c0), EC 2.4.1.227
   UDP-N-acetylglucosamine + MurAc(oyl-L-Ala-D-gamma-Glu-L-Lys-D-Ala-D-Ala)-diphospho- undecaprenol <-> UDP + Undecaprenyl-diphospho-N-acetylmuramoyl-(N-acetylglucosamine)-L-alanyl-gamma-D-glutamyl-L-lysyl-D-alanyl-D-alanine  (cytosol)
   Genes: ERH15015.1

7. Undecaprenyl-diphospho-N-acetylmuramoyl-(N-acetylglucosamine)-L-alanyl-gamma-D-glutamyl-L-lysyl-D-alanyl-D-alanine:ammonia ligase (ADP-forming) (rxn03407_c0), EC 6.3.5.-
   Undecaprenyl-diphospho-N-acetylmuramoyl-(N-acetylglucosamine)-L-alanyl-gamma-D-glutamyl-L-lysyl-D-alanyl-D-alanine + ATP + NH3 -> Undecaprenyl-diphospho-N-acetylmuramoyl-(N-acetylglucosamine)-L-alanyl-D-isoglutaminyl-L-lysyl-D-alanyl-D-alanine + ADP + Phosphate + H+  (cytosol)
   Genes: ERH16387.1 or ERH14203.1

8. Undecaprenyl-diphosphate phosphohydrolase (rxn03901_c0), EC 3.6.1.27
   H2O + Bactoprenyl diphosphate -> Phosphate + 2 H+ + Undecaprenylphosphate  (cytosol)
   Genes: ERH16925.1